A KEGG organism pathway
Organism: Halomonas sp. A020 (Prokaryotes > Bacteria > other Gammaproteobacteria > Halomonas)
Derived from the reference map by orthology, which does not show that the pathway is active here.

Reaction sequence 1:
1. D-Glucose 1-phosphate => dTDP-glucose. dTTP + D-Glucose 1-phosphate <=> Diphosphate + dTDP-glucose (R02328, EC 2.7.7.24). Catalysed by glucose-1-phosphate thymidylyltransferase: rfbA (HaloA020_35720).
2. dTDP-glucose => dTDP-4-oxo-6-deoxy-D-glucose. dTDP-glucose <=> dTDP-4-oxo-6-deoxy-D-glucose + H2O (R06513, EC 4.2.1.46). Catalysed by dTDP-glucose 4,6-dehydratase: HaloA020_35740.
3. dTDP-4-oxo-6-deoxy-D-glucose <=> dTDP-4-dehydro-beta-L-rhamnose (R06514, EC 5.1.3.13). Catalysed by dTDP-4-dehydrorhamnose 3,5-epimerase: HaloA020_35710.
4. dTDP-4-dehydro-beta-L-rhamnose => dTDP-L-rhamnose. dTDP-L-rhamnose + NADP+ <=> dTDP-4-dehydro-beta-L-rhamnose + NADPH + H+ (R02777, EC 1.1.1.133). Catalysed by dTDP-4-dehydrorhamnose reductase: HaloA020_13220, HaloA020_35730.

This pathway is Polyketide sugar unit biosynthesis - Halomonas sp. A020.
KEGG pathway haaz00523
Class: Metabolism > Metabolism of terpenoids and polyketides

Modules complete in this genome:
- dTDP-L-Rha biosynthesis, Glc-1P => dTDP-L-Rha (M00793)
